Pathway: Lysine degradation - Haemophilus influenzae C486
KEGG pathway hic00310
Organism: Haemophilus influenzae C486 (Prokaryotes > Bacteria > other Gammaproteobacteria > Haemophilus)
Derived from the reference map by orthology, which does not show that the pathway is active here.
Class: Metabolism > Amino acid metabolism

## Reactions
* [Dihydrolipoyllysine-residue succinyltransferase] S-glutaryldihydrolipoyllysine => Glutaryl-CoA. Glutaryl-CoA + Enzyme N6-(dihydrolipoyl)lysine <=> CoA + [Dihydrolipoyllysine-residue succinyltransferase] S-glutaryldihydrolipoyllysine (R02571, EC 2.3.1.61). Catalysed by 2-oxoglutarate dehydrogenase E2 component (dihydrolipoamide succinyltransferase): sucB (NTHIC486_01452).
* Enzyme N6-(dihydrolipoyl)lysine => Enzyme N6-(lipoyl)lysine. Enzyme N6-(dihydrolipoyl)lysine + NAD+ <=> Enzyme N6-(lipoyl)lysine + NADH + H+ (R07618, EC 1.8.1.4). Catalysed by dihydrolipoyl dehydrogenase: lpdA (NTHIC486_01426).
